iso-bile acids biosynthesis I in an organism or community that the file does not name
Subsystem of Faecimonas_sp017886705_corn_gapFilled_adapted (ParkinsonLab/Chicken_microbiome), a genome-scale metabolic model of an organism or community that the file does not name. It holds 4 reactions and 1 gene.

reaction | equation | compartment | EC | gene rule | PMID
rxn02890_c0: 3alpha-Hydroxy-5beta-cholanate:NAD+ oxidoreductase | NAD + Lithocholate <=> H+ + NADH + 3-Oxo-5beta-cholanate | cytosol | 1.1.1.52 | k141_213_40084_41646 | -
rxn21854_c0: 3,7,12-trioxo-5beta-cholanate dehydrogenase | NAD + Cholate <=> H+ + NADH + (5beta,7alpha,12alpha)-7,12-dihydroxy-3-oxocholan-24-oate | cytosol | 1.1.1.52 | k141_213_40084_41646 | -
rxn45097_c0: 3alpha-hydroxycholanate dehydrogenase (NAD+) utilizing DCA | NAD + Deoxycholate <=> H+ + NADH + (5beta,12alpha)-12-hydroxy-3-oxocholan-24-oate | cytosol | 1.1.1.52 | k141_213_40084_41646 | -
rxn90075_c0: 3-alpha hydroxysteroid dehydrogenase, NAD+ dependent | NAD [cytosol] + Cholate [extracellular space] <=> H+ [cytosol] + NADH [cytosol] + (5beta,7alpha,12alpha)-7,12-dihydroxy-3-oxocholan-24-oate [extracellular space] | several | 1.1.1.52 | k141_213_40084_41646 | -